AGORA2 Klebsiella quasipneumoniae 700603: Methane metabolism
Organism: Klebsiella quasipneumoniae 700603
5 reactions and 9 genes.
Reactions are grouped by the subsystem they have in other AGORA2 strains.

- D-arabino-6-Phospho-hex-3-ulose <-> D-Fructose 6-phosphate in the cytoplasm. 6-phospho-3-hexuloisomerase (EC 5.3.1.27), encoded by KP700603_RS03215 or WP_004206563.1 or WP_004205019.1 or WP_004205004.1 or KP700603_RS09750 or WP_004204814.1.
- alpha,beta-Dihydroxyethyl-ThDP + formaldehyde <-> glycerone + H+ + Thiamine diphosphate in the cytoplasm. alpha,beta-Dihydroxyethyl-TPP:formaldehyde glycolaldehydetransferase, encoded by WP_004204827.1.
- formaldehyde + D-xylulose 5-phosphate(2-) <-> glycerone + Glyceraldehyde 3-phosphate in the cytoplasm. D-Xylulose-5-phosphate:formaldehyde glycolaldehydetransferase, encoded by WP_004204827.1.
- hydroxymethylglutathione + NAD+ <-> S-formylglutathionate(1-) + H+ + NADH in the cytoplasm. formaldehyde dehydrogenase (EC 1.1.1, 1.1.1.284), encoded by KP700603_RS18615.
- S-(hydroxymethyl)glutathione(1-) + NADP+ <-> S-formylglutathionate(1-) + H+ + NADPH in the cytoplasm. S-(hydroxymethyl)glutathione:NADP+ oxidoreductase (EC 1.1.1.284), encoded by WP_004203711.1 or KP700603_RS18615.

Genes: KP700603_RS03215, WP_004206563.1, WP_004205019.1, WP_004205004.1, KP700603_RS09750, WP_004204814.1, WP_004204827.1, KP700603_RS18615, WP_004203711.1